Glyoxylate and dicarboxylate metabolism in an organism or community that the file does not name
Subsystem of 1496.3126.PATRIC.KEGGprot.bhi (csbl/cdifficile_diet_interactions), a genome-scale metabolic model of an organism or community that the file does not name. It holds 9 reactions and 18 genes.
The model file names no subsystems; reactions are grouped by the subsystem or pathway that their identifiers have in BiGG, VMH, KEGG or MetaCyc, so a group may be only a fragment of its pathway.
Gene identifiers with a prefix, such as cdf:CD630_07290, appear to be sequence matches in KEGG and can belong to other species.

- Glycine + Tetrahydrofolate + NAD <-> NH3 + NADH + CO2 + 5-10-Methylenetetrahydrofolate in the cytosol. Aminomethyltransferase (EC 1.4.4.2, 1.8.1.4, 2.1.2.10), encoded by cdf:CD630_07290 or cdc:CD196_1580 or cdc:CD196_1581 or cdc:CD196_0040 or cdc:CD196_0669.
- 2-Phosphoglycolate + H2O -> Glycolate + Phosphate in the cytosol. Phosphoglycolate Phosphatase, Glyoxysomal (EC 3.1.3.18), encoded by cdc:CD196_2412 or cdc:CD196_3397.
- O2 + Glycolate -> H2O2 + Glyoxalate in the cytosol. (S)-2-Hydroxy-Acid Oxidase (EC 1.1.3.15), encoded by cdf:CD630_11730 or bts:Btus_1991.
- 4-Hydroxy-2-oxoglutarate <-> Pyruvate + Glyoxalate in the cytosol. 2-Keto-4-Hydroxyglutaric Aldolase (EC 4.1.3.16, 4.1.3.42), encoded by cdc:CD196_3441.
- Oxalate + H+ -> CO2 + Formate in the cytosol. Oxalate Decarboxylase (EC 4.1.1.2), encoded by bbar:RHAL1_03023.
- NAD + Formate -> NADH + CO2 in the cytosol. Nad+ Oxidoreductase (EC 1.17.1.9, 1.2.1.2), encoded by tos:Theos_1375 or laqu:R2C4_16760 or colw:A3Q33_18170 or soh:D1869_01445 or chv:CHELV3228_0140.
- Glycerate + NADP <-> Tartronate semialdehyde + NADPH + H+ in the cytosol. (R)-Glycerate:NADP+ oxidoreductase (EC 1.1.1.60), encoded by cdc:CD196_2655.
- NAD + Glycerate <-> NADH + H+ + Tartronate semialdehyde in the cytosol. 2-Hydroxy-3-Oxopropionate Reductase (EC 1.1.1.60), encoded by cdc:CD196_2655.
- 2 H2O2 -> 2 H2O + O2 in the cytosol. CAT (EC 1.11.1.21, 1.11.1.6), encoded by rsa:RSal33209_0845.

Genes: cdf:CD630_07290, cdc:CD196_1580, cdc:CD196_1581, cdc:CD196_0040, cdc:CD196_0669, cdc:CD196_2412, cdc:CD196_3397, tos:Theos_1375, laqu:R2C4_16760, colw:A3Q33_18170, soh:D1869_01445, chv:CHELV3228_0140, bbar:RHAL1_03023, cdf:CD630_11730, bts:Btus_1991, cdc:CD196_2655, rsa:RSal33209_0845, cdc:CD196_3441